C_perfringens_C36 (behzadk/ParaGEM): Transport, extracellular
Organism: an organism or community that the file does not name
33 reactions and 21 genes.
The model file names no subsystems; reactions are grouped by the subsystem or pathway that their identifiers have in BiGG, VMH, KEGG or MetaCyc, so a group may be only a fragment of its pathway.

1. Acetaldehyde reversible transport
   Acetaldehyde [extracellular space] <-> Acetaldehyde [cytosol]
   Genes: none (spontaneous)

2. N-acetylneuraminate proton symport
   N-Acetylneuraminate [extracellular space] + H+ [extracellular space] -> N-Acetylneuraminate [cytosol] + H+ [cytosol]

3. Acetate reversible transport via proton symport
   Acetate [extracellular space] + H+ [extracellular space] <-> Acetate [cytosol] + H+ [cytosol]

4. L alanine reversible transport via proton symport
   L-Alanine [extracellular space] + H+ [extracellular space] <-> L-Alanine [cytosol] + H+ [cytosol]
   Genes: DSM11782_02030

5. Alanine-Sodium symporter
   L-Alanine [extracellular space] + Sodium [extracellular space] -> L-Alanine [cytosol] + Sodium [cytosol]
   Genes: DSM11782_01219

6. L arganine reversible transport via proton symport
   L-Arginine [extracellular space] + H+ [extracellular space] -> L-Arginine [cytosol] + H+ [cytosol]
   Genes: DSM11782_00335 or DSM11782_01517

7. Butyrate transport via proton symport, reversible
   Butyrate (n-C4:0) [extracellular space] + H+ [extracellular space] <-> Butyrate (n-C4:0) [cytosol] + H+ [cytosol]

8. Benzoate transport (diffusion)
   Benzoate [extracellular space] <-> Benzoate [cytosol]
   Genes: none (spontaneous)

9. Lysine/Cadaverine antiporter
   1,5-Diaminopentane [cytosol] + H+ [extracellular space] + L-Lysine [extracellular space] -> H+ [cytosol] + L-Lysine [cytosol] + 1,5-Diaminopentane [extracellular space]

10. CO2 transporter via diffusion
   CO2 [extracellular space] <-> CO2 [cytosol]
   Genes: none (spontaneous)

11. Deoxyadenosine transport in via proton symport
   Deoxyadenosine [extracellular space] + H+ [extracellular space] -> Deoxyadenosine [cytosol] + H+ [cytosol]
   Genes: DSM11782_02086

12. M-diaminopimelic acid ABC transport
   ATP [cytosol] + H2O [cytosol] + Meso-2,6-Diaminoheptanedioate [extracellular space] -> Meso-2,6-Diaminoheptanedioate [cytosol] + ADP [cytosol] + H+ [cytosol] + Phosphate [cytosol]

13. Deoxycytidine transport in via proton symport
   Deoxycytidine [extracellular space] + H+ [extracellular space] -> Deoxycytidine [cytosol] + H+ [cytosol]
   Genes: DSM11782_01468 or DSM11782_02086

14. D lactate transport via proton symport
   H+ [extracellular space] + D-Lactate [extracellular space] <-> H+ [cytosol] + D-Lactate [cytosol]
   Genes: DSM11782_01533

15. Deoxyribose transport via ABC system
   ATP [cytosol] + H2O [cytosol] + Deoxyribose [extracellular space] -> ADP [cytosol] + H+ [cytosol] + Phosphate [cytosol] + Deoxyribose [cytosol]
   Genes: DSM11782_00340 and DSM11782_00341 and DSM11782_00343 and DSM11782_02848

16. Deoxyuridine transport in via proton symport
   Deoxyuridine [extracellular space] + H+ [extracellular space] -> Deoxyuridine [cytosol] + H+ [cytosol]
   Genes: DSM11782_02086

17. Ethanolamine transport via diffusion  extracellular
   Ethanolamine [extracellular space] <-> Ethanolamine [cytosol]

18. Guanine reversible transport via proton symport
   Guanine [extracellular space] + H+ [extracellular space] -> Guanine [cytosol] + H+ [cytosol]
   Genes: DSM11782_01308 or DSM11782_02852

19. H2O transport via diffusion
   H2O [extracellular space] <-> H2O [cytosol]
   Genes: none (spontaneous)

20. H2St
   Hydrogen sulfide [extracellular space] <-> Hydrogen sulfide [cytosol]
   Genes: none (spontaneous)

21. Hypoxanthine reversible transport via proton symport
   H+ [extracellular space] + Hypoxanthine [extracellular space] -> H+ [cytosol] + Hypoxanthine [cytosol]
   Genes: DSM11782_01308 or DSM11782_02852

22. Potassium reversible transport  via proton symport
   H+ [extracellular space] + Potassium [extracellular space] -> H+ [cytosol] + Potassium [cytosol]
   Genes: DSM11782_01951 or (DSM11782_01951 and DSM11782_01952)

23. Lactose transport via proton symport
   H+ [extracellular space] + Lactose [extracellular space] <-> H+ [cytosol] + Lactose [cytosol]

24. L lysine reversible transport via proton symport
   H+ [extracellular space] + L-Lysine [extracellular space] -> H+ [cytosol] + L-Lysine [cytosol]
   Genes: DSM11782_00054

25. Maltotetraose transport via ABC system, EC 3.6.3
   ATP [cytosol] + H2O [cytosol] + Maltotetraose [extracellular space] -> ADP [cytosol] + H+ [cytosol] + Maltotetraose [cytosol] + Phosphate [cytosol]

26. Sodium proton antiporter  HNA is 11
   Sodium [cytosol] + H+ [extracellular space] -> H+ [cytosol] + Sodium [extracellular space]
   Genes: DSM11782_00461 or DSM11782_00927

27. Ammonia reversible transport
   Ammonium [extracellular space] <-> Ammonium [cytosol]
   Genes: none (spontaneous)

28. Phosphate reversible transport via symport
   H+ [extracellular space] + Phosphate [extracellular space] <-> H+ [cytosol] + Phosphate [cytosol]
   Genes: DSM11782_00001

29. Pantothenate sodium symporter
   Sodium [extracellular space] + (R)-Pantothenate [extracellular space] <-> Sodium [cytosol] + (R)-Pantothenate [cytosol]

30. Na+/Proline-L symporter
   Sodium [extracellular space] + L-Proline [extracellular space] -> Sodium [cytosol] + L-Proline [cytosol]
   Genes: DSM11782_01110

31. Spermidine transport out via proton antiport
   Spermidine [cytosol] + H+ [extracellular space] -> H+ [cytosol] + Spermidine [extracellular space]

32. Uracil transport via facilated diffusion
   Uracil [extracellular space] <-> Uracil [cytosol]
   Genes: DSM11782_01406

33. Uridine transport in via proton symport
   H+ [extracellular space] + Uridine [extracellular space] -> H+ [cytosol] + Uridine [cytosol]
   Genes: DSM11782_01468 or DSM11782_02086

Genes: DSM11782_02030, DSM11782_01219, DSM11782_00335, DSM11782_01517, DSM11782_02086, DSM11782_01468, DSM11782_01533, DSM11782_00340, DSM11782_00341, DSM11782_00343, DSM11782_02848, DSM11782_01308, DSM11782_02852, DSM11782_01951, DSM11782_01952, DSM11782_00054, DSM11782_00461, DSM11782_00927, DSM11782_00001, DSM11782_01110, DSM11782_01406